Cardiolipin Biosynthesis CL(20:2(11Z,14Z)/20:2(11Z,14Z)/22:5(4Z,7Z,10Z,13Z,16Z)/20:4(5Z,8Z,11Z,14Z)) (SMP0246768)

Organism: Homo sapiens
Category: Metabolite Pathway / Metabolic

Description:
Cardiolipin (CL) is an important component of the inner mitochondrial membrane where it constitutes about 20% of the total lipid composition. It is essential for the optimal function of numerous enzymes that are involved in mitochondrial energy metabolism (Wikipedia). Cardiolipin biosynthesis occurs mainly in the mitochondria, but there also exists an alternative synthesis route for CDP-diacylglycerol that takes place in the endoplasmic reticulum. This second route may supplement this pathway. All membrane-localized enzymes are coloured dark green in the image. First, dihydroxyacetone phosphate (or glycerone phosphate) from glycolysis is used by the cytosolic enzyme glycerol-3-phosphate dehydrogenase [NAD(+)] to synthesize sn-glycerol 3-phosphate. Second, the mitochondrial outer membrane enzyme glycerol-3-phosphate acyltransferase esterifies an acyl-group to the sn-1 position of sn-glycerol 3-phosphate to form 1-acyl-sn-glycerol 3-phosphate (lysophosphatidic acid or LPA). Third, the enzyme 1-acyl-sn-glycerol-3-phosphate acyltransferase converts LPA into phosphatidic acid (PA or 1,2-diacyl-sn-glycerol 3-phosphate) by esterifying an acyl-group to the sn-2 position of the glycerol backbone. PA is then transferred to the inner mitochondrial membrane to continue cardiolipin synthesis. Fourth, magnesium-dependent phosphatidate cytidylyltransferase catalyzes the conversion of PA into CDP-diacylglycerol. Fifth, CDP-diacylglycerol--glycerol-3-phosphate 3-phosphatidyltransferase synthesizes phosphatidylglycerophosphate (PGP). Sixth, phosphatidylglycerophosphatase and protein-tyrosine phosphatase dephosphorylates PGP to form phosphatidylglycerol (PG). Last, cardiolipin synthase catalyzes the synthesis of cardiolipin by transferring a phosphatidyl group from a second CDP-diacylglycerol to PG. It requires a divalent metal cation cofactor.

Reactions among these elements:
1. Dihydroxyacetone phosphate + NADH => Glycerol 3-phosphate + NAD; catalysed by Glycerol-3-phosphate dehydrogenase [NAD(+)], cytoplasmic (GPD1)
2. Eicosadienoyl-CoA + Glycerol 3-phosphate => Coenzyme A + LysoPA(20:2(11Z,14Z)/0:0); catalysed by Glycerol-3-phosphate acyltransferase (GPAM)
3. LysoPA(20:2(11Z,14Z)/0:0) + Eicosadienoyl-CoA => Coenzyme A + PA(20:2(11Z,14Z)/20:2(11Z,14Z)); catalysed by 1-Acyl-sn-glycerol-3-phosphate acyltransferase epsilon

Proteins:
Glycerol-3-phosphate dehydrogenase [NAD(+)], cytoplasmic (GPD1, P21695); 1-Acyl-sn-glycerol-3-phosphate acyltransferase epsilon (AGPAT5, Q9NUQ2); Phosphatidate cytidylyltransferase 2 (CDS2, O95674); CDP-diacylglycerol--glycerol-3-phosphate 3-phosphatidyltransferase, mitochondrial (PGS1, Q32NB8); Phosphatidylglycerophosphatase and protein-tyrosine phosphatase 1 (PTPMT1, Q8WUK0); Cardiolipin synthase (CRLS1, Q9UJA2); Glycerol-3-phosphate acyltransferase

Genes in the diagram:
GPAM

Metabolites:
CDP-DG(22:5(4Z,7Z,10Z,13Z,16Z)/20:4(5Z,8Z,11Z,14Z)); Coenzyme A; Cytidine monophosphate; Cytidine triphosphate; Dihydroxyacetone phosphate; Eicosadienoyl-CoA; Glycerol 3-phosphate; Hydrogen Ion; LysoPA(20:2(11Z,14Z)/0:0); NAD; NADH; PA(20:2(11Z,14Z)/20:2(11Z,14Z)); PG(16:0/16:0); Phosphate; Pyrophosphate; Water

References:
PMID 16678169, PMID 21173190, PMID 22409430, PMID 18238778, PMID 24549054, PMID 7772607, PMID 14702039, PMID 17974005